Pathway: Cationic antimicrobial peptide (CAMP) resistance - Pseudomonas putida KT2440
KEGG pathway ppu01503
Organism: Pseudomonas putida KT2440 (Prokaryotes > Bacteria > other Gammaproteobacteria > Pseudomonas)
The steps and any description are KEGG's general ones. This genome's genes are matched to them by orthology.
Class: Human Diseases > Drug resistance: antimicrobial

Cationic antimicrobial peptides (CAMPs) play an important role in host defense against microbial infection and are key components of the innate immune response. These are found among all classes of life ranging from prokaryotes to humans. In addition to the natural peptides, thousands of synthetic variants have been produced. CAMPs weaken the integrity of the bacterial inner and outer membranes and subsequently kill bacterial cells. On the other hand, bacteria have developed a number of mechanisms against CAMPs. These resistance mechanisms include decreased affinity to CAMPs by substitution of anionic cell surface constituents with cationic molecules; biosynthesis and crosslinking of cell envelope components; external trapping mechanisms that bind or neutralize the CAMPs by direct secretion of proteins, or the release of CAMPs binding molecules from the host cell surface; membrane efflux pumps; and production of peptidases.

## Interactions and regulation (reference wiring, genes placed by orthology)
- Key: -> activation, -| inhibition, => induced expression, =| repressed expression, --- binding, -+- dissociation, ..> indirect effect, -/- lost interaction, ... state change.
- C18G peptide -> phoQ
- phoQ -> phoP
- cpxR/PP_4503 [cpxR] => amiC; PP_2320 [ldtA_B_C_E]; PP_1430 [degP]; dsbA; ppiA
- ttgA/PP_0907 [acrA]/PP_3455 [acrA] --- ttgB/mexB/PP_0906 [acrB]
- the complex of ttgA/PP_0907 [acrA]/PP_3455 [acrA] + ttgB/mexB/PP_0906 [acrB] --- PP_1798 [tolC]/PP_4923 [tolC]
- lpxA -> KDO2-lipid A

## Genes
- phoQ (PP_1187): sensor protein [K07637; EC 2.7.13.3]
- phoP (PP_1186): two component system DNA-binding transcriptional dual regulator [K07660]
- PP_0024: putative membrane-associated metal-dependent hydrolase [K03760; EC 2.7.8.43]
- PP_4592: putative metal dependent hydrolase [K03760; EC 2.7.8.43]
- cpxR (PP_3372): CpxR-Pasp DNA-binding transcriptional two-component system regulator [K07662]
- PP_4503: DNA-binding response regulator [K07662]
- amiC (PP_4897): N-acetylmuramoyl-L-alanine amidase [K01448; EC 3.5.1.28]
- PP_2320: conserved exported protein of unknown function [K19236]
- PP_1430: putative periplasmic serine endoprotease DegP-like [K04771; EC 3.4.21.107]
- dsbA (PP_0127): Thiol:disulfide interchange protein [K03673; EC 1.8.4.15]
- ppiA (PP_4541): peptidyl-prolyl cis-trans isomerase A (rotamase A) [K03767; EC 5.2.1.8]
- PP_0907: RND efflux membrane fusion protein-related protein [K03585]
- ttgA (PP_1386): Probable efflux pump periplasmic linker TtgA [K03585]
- PP_3455: Multidrug efflux RND membrane fusion protein [K03585]
- PP_0906: putative Multidrug efflux RND transporter [K18138]
- ttgB (PP_1385): Probable efflux pump membrane transporter TtgB [K18138]
- mexB (PP_3456): Multidrug resistance protein MexB [K18138]
- PP_1798: Outer membrane efflux protein [K12340]
- PP_4923: Outer membrane efflux protein [K12340]
- lpxA (PP_1603): Acyl-[acyl-carrier-protein]--UDP-N-acetylglucosamine O-acyltransferase [K00677; EC 2.3.1.129]
- PP_1202: putative enzyme involved in modification of phospholipids [K14205; EC 2.3.2.3]
